One subsystem of Rectum.out.p_ctg.gfa.seq.fa.len.circular.fa.047 (ParkinsonLab/ChickenGIT_modeling), a genome-scale metabolic model of an organism or community that the file does not name: 3 reactions and 2 genes.

1. ATP:GTP 3'-diphosphotransferase, EC 2.7.6.5
   ATP + GTP → 2 H+ + AMP + Guanosine 5'-triphosphate,3'-diphosphate  (cytosol)
   Genes: Rectum_out_p_ctg_gfa_seq_fa_len_circular_484565_482457

2. GDP diphosphokinase, EC 2.7.6.5
   ATP + GDP → 2 H+ + AMP + Guanosine 3',5'-bis(diphosphate)  (cytosol)
   Genes: Rectum_out_p_ctg_gfa_seq_fa_len_circular_484565_482457

3. guanosine-3',5'-bis(diphosphate) 3'-diphosphohydrolase, EC 3.1.7.2
   H2O + Guanosine 3',5'-bis(diphosphate) → PPi + GDP  (cytosol)
   Genes: Rectum_out_p_ctg_gfa_seq_fa_len_circular_484541_482454

Genes: Rectum_out_p_ctg_gfa_seq_fa_len_circular_484541_482454, Rectum_out_p_ctg_gfa_seq_fa_len_circular_484565_482457

Subsystem: ppGpp biosynthesis